A KEGG organism pathway
Organism: Photorhabdus laumondii subsp. laumondii DSPV002N (Prokaryotes > Bacteria > Enterobacteria > Photorhabdus)
Projected from a reference pathway through KEGG orthologs, so not all of it need apply to this organism.

Reactions:
Chloroacetaldehyde => Chloroacetic acid. Chloroacetaldehyde + NAD+ + H2O <=> Chloroacetic acid + NADH + H+ (R05286, EC 1.2.1.3). Catalysed by aldehyde dehydrogenase (NAD+): A4R40_00705, A4R40_18610.
trans-3-Chloro-2-propene-1-ol => trans-3-Chloroallyl aldehyde. trans-3-Chloro-2-propene-1-ol + NAD+ <=> trans-3-Chloroallyl aldehyde + NADH + H+ (R05233, EC 1.1.1.1). Catalysed by S-(hydroxymethyl)glutathione dehydrogenase / alcohol dehydrogenase: A4R40_21470; acetaldehyde dehydrogenase / alcohol dehydrogenase: A4R40_12425; alcohol dehydrogenase: A4R40_07915.
trans-3-Chloroallyl aldehyde => trans-3-Chloroacrylic acid. trans-3-Chloroallyl aldehyde + H2O <=> trans-3-Chloroacrylic acid + 2 H+ (R05237, EC 1.2.1.3). Catalysed by aldehyde dehydrogenase (NAD+): A4R40_00705, A4R40_18610.
cis-3-Chloro-2-propene-1-ol => cis-3-Chloroallyl aldehyde. cis-3-Chloro-2-propene-1-ol + NAD+ <=> cis-3-Chloroallyl aldehyde + NADH + H+ (R05234, EC 1.1.1.1). Catalysed by S-(hydroxymethyl)glutathione dehydrogenase / alcohol dehydrogenase: A4R40_21470; acetaldehyde dehydrogenase / alcohol dehydrogenase: A4R40_12425; alcohol dehydrogenase: A4R40_07915.
cis-3-Chloroallyl aldehyde => cis-3-Chloroacrylic acid. cis-3-Chloroallyl aldehyde + H2O <=> cis-3-Chloroacrylic acid + 2 H+ (R05238, EC 1.2.1.3). Catalysed by aldehyde dehydrogenase (NAD+): A4R40_00705, A4R40_18610.

Compounds on the reference map, across all species:
CO2; Acetyl-CoA; Glyoxylate; Formate; Formaldehyde; Acetaldehyde; Glycolate; Oxalate; 3-Oxopropanoate; CO; Ethylene glycol; Acetylene; Dichloromethane; Ethylene; Ethylene oxide; trans-1,3-Dichloropropene; cis-1,3-Dichloropropene; trans-3-Chloro-2-propene-1-ol; cis-3-Chloro-2-propene-1-ol; trans-3-Chloroallyl aldehyde; trans-3-Chloroacrylic acid; cis-3-Chloroacrylic acid; 1,2-Dichloroethane; 2-Chloroethanol; Chloroacetaldehyde; Chloroacetic acid; Tetrachloroethene; Trichloroethene; trans-1,2-Dichloroethene; cis-1,2-Dichloroethene; Vinyl chloride; Trichloroethanol; TCE epoxide; Dichloroacetate; Trichloroacetate; Chloral; cis-3-Chloroallyl aldehyde; 1,1,1-Trichloroethane; 1,1-Dichloroethane; Chloroethane; Chloroethylene oxide; 2-Hydroxyethyl-CoM; 2-Chloro-2-hydroxyethyl-CoM

The pathway described above: Chloroalkane and chloroalkene degradation - Photorhabdus laumondii subsp. laumondii DSPV002N
KEGG pathway plum00625
Class: Metabolism > Xenobiotics biodegradation and metabolism

Related pathways:
Pyruvate metabolism; Glyoxylate and dicarboxylate metabolism; Methane metabolism
